Transport, Outer Membrane Porin in an organism or community that the file does not name (part 2 of 2)
Subsystem of iEcSMS35_1347 (pascalaldo/bigg_models_data), a genome-scale metabolic model of an organism or community that the file does not name. It holds 289 reactions and 8 genes.
The model file names no subsystems; reactions are grouped by the subsystem or pathway that their identifiers have in BiGG, VMH, KEGG or MetaCyc, so a group may be only a fragment of its pathway.

143. hydrogen peroxide transport via diffusion (external)
   Hydrogen peroxide [extracellular space] <-> Hydrogen peroxide [periplasm]
   Genes: EcSMS35_0295 or EcSMS35_2191 or EcSMS35_1776 or EcSMS35_2364

144. H2O transport via diffusion (extracellular to periplasm)
   H2O [extracellular space] <-> H2O [periplasm]
   Genes: EcSMS35_2163 or EcSMS35_4260 or EcSMS35_2364 or EcSMS35_0295 or EcSMS35_1803 or EcSMS35_1776 or EcSMS35_2191 (can also be spontaneous)

145. h2s transport via diffusion (extracellular to periplasm)
   Hydrogen sulfide [extracellular space] <-> Hydrogen sulfide [periplasm]
   Genes: EcSMS35_0295 or EcSMS35_2191 or EcSMS35_1776 or EcSMS35_2364

146. hydrogen transport via diffusion (extracellular to periplasm)
   H2 [extracellular space] <-> H2 [periplasm]
   Genes: EcSMS35_0295 or EcSMS35_2191 or EcSMS35_1776 or EcSMS35_2364

147. 3-hydroxycinnamic acid transport via diffusion (extracellular to periplasm)
   3-hydroxycinnamic acid [extracellular space] <-> 3-hydroxycinnamic acid [periplasm]
   Genes: EcSMS35_0295 or EcSMS35_2191 or EcSMS35_1776 or EcSMS35_2364

148. mercury (Hg+2) transport via diffusion (extracellular to periplasm)
   Hg2+ [extracellular space] <-> Hg2+ [periplasm]
   Genes: EcSMS35_0295 or EcSMS35_2191 or EcSMS35_1776 or EcSMS35_2364

149. L-histidine transport via diffusion (extracellular to periplasm)
   L-Histidine [extracellular space] <-> L-Histidine [periplasm]
   Genes: EcSMS35_0295 or EcSMS35_2191 or EcSMS35_1776 or EcSMS35_2364

150. L-homoserine transport via diffusion (extracellular to periplasm)
   L-Homoserine [extracellular space] <-> L-Homoserine [periplasm]
   Genes: EcSMS35_0295 or EcSMS35_2191 or EcSMS35_1776 or EcSMS35_2364

151. 3-(3-hydroxyphenyl)propionate transport via diffusion (extracellular to periplasm)
   3-(3-hydroxy-phenyl)propionate [extracellular space] <-> 3-(3-hydroxy-phenyl)propionate [periplasm]
   Genes: EcSMS35_2191 or EcSMS35_1776 or EcSMS35_2364 or EcSMS35_0295

152. Hexanoate transport via diffusion (extracellular to periplasm)
   Hexanoate (n-C6:0) [extracellular space] <-> Hexanoate (n-C6:0) [periplasm]
   Genes: EcSMS35_2364 or EcSMS35_0295 or EcSMS35_2191 or EcSMS35_1776

153. Hypoxanthine transport via diffusion (extracellular to periplasm)
   Hypoxanthine [extracellular space] <-> Hypoxanthine [periplasm]
   Genes: EcSMS35_0295 or EcSMS35_2191 or EcSMS35_1776 or EcSMS35_2364

154. proton transport via diffusion (extracellular to periplasm)
   H+ [extracellular space] <-> H+ [periplasm]
   Genes: EcSMS35_2191 or EcSMS35_1776 or EcSMS35_2364 or EcSMS35_0295

155. L-idonate transport via diffusion (extracellular to periplasm)
   L-Idonate [extracellular space] <-> L-Idonate [periplasm]
   Genes: EcSMS35_0295 or EcSMS35_2191 or EcSMS35_1776 or EcSMS35_2364

156. L-isoleucine transport via diffusion (extracellular to periplasm)
   L-Isoleucine [extracellular space] <-> L-Isoleucine [periplasm]
   Genes: EcSMS35_0295 or EcSMS35_2191 or EcSMS35_1776 or EcSMS35_2364

157. IMP transport via diffusion (extracellular to periplasm)
   IMP [extracellular space] <-> IMP [periplasm]
   Genes: EcSMS35_0295 or EcSMS35_2191 or EcSMS35_1776 or EcSMS35_2364

158. Indole transport via diffusion (extracellular to periplasm)
   Indole [extracellular space] <-> Indole [periplasm]
   Genes: EcSMS35_0295 or EcSMS35_2191 or EcSMS35_1776 or EcSMS35_2364

159. inositol transport via diffusion (extracellular to periplasm)
   myo-Inositol [extracellular space] <-> myo-Inositol [periplasm]
   Genes: EcSMS35_0295 or EcSMS35_2191 or EcSMS35_1776 or EcSMS35_2364

160. isethionate transport via diffusion (extracellular to periplasm)
   Isethionic acid [extracellular space] <-> Isethionic acid [periplasm]
   Genes: EcSMS35_0295 or EcSMS35_2191 or EcSMS35_1776 or EcSMS35_2364

161. potassium transport via diffusion (extracellular to periplasm)
   potassium [extracellular space] <-> potassium [periplasm]
   Genes: EcSMS35_0295 or EcSMS35_2191 or EcSMS35_1776 or EcSMS35_2364

162. L-alanyl-D-glutamate transport via diffusion (extracellular to periplasm)
   L-alanine-D-glutamate [extracellular space] <-> L-alanine-D-glutamate [periplasm]
   Genes: EcSMS35_2364 or EcSMS35_1776 or EcSMS35_0295 or EcSMS35_2191

163. L-alanyl-L-glutamate transport via diffusion (extracellular to periplasm)
   L-alanine-L-glutamate [extracellular space] <-> L-alanine-L-glutamate [periplasm]
   Genes: EcSMS35_2364 or EcSMS35_1776 or EcSMS35_0295 or EcSMS35_2191

164. Lactose transport via diffusion (extracellular to periplasm)
   Lactose [extracellular space] <-> Lactose [periplasm]
   Genes: EcSMS35_0295 or EcSMS35_2191 or EcSMS35_1776 or EcSMS35_2364

165. L-leucine transport via diffusion (extracellular to periplasm)
   L-Leucine [extracellular space] <-> L-Leucine [periplasm]
   Genes: EcSMS35_0295 or EcSMS35_2191 or EcSMS35_1776 or EcSMS35_2364

166. lipoate transport via diffusion (extracellular to periplasm)
   Lipoate [extracellular space] <-> Lipoate [periplasm]
   Genes: EcSMS35_1776 or EcSMS35_2364 or EcSMS35_2191 or EcSMS35_0295

167. L-lysine transport via diffusion (extracellular to periplasm)
   L-Lysine [extracellular space] <-> L-Lysine [periplasm]
   Genes: EcSMS35_0295 or EcSMS35_2191 or EcSMS35_1776 or EcSMS35_2364

168. L-Lyxose transport via diffusion (extracellular to periplasm)
   L-Lyxose [extracellular space] <-> L-Lyxose [periplasm]
   Genes: EcSMS35_0295 or EcSMS35_2191 or EcSMS35_1776 or EcSMS35_2364

169. D-Malate transport via diffusion (extracellular to periplasm)
   D-Malate [extracellular space] <-> D-Malate [periplasm]
   Genes: EcSMS35_2364 or EcSMS35_1776 or EcSMS35_0295 or EcSMS35_2191

170. Malate transport via diffusion (extracellular to periplasm)
   L-Malate [extracellular space] <-> L-Malate [periplasm]
   Genes: EcSMS35_0295 or EcSMS35_2191 or EcSMS35_1776 or EcSMS35_2364

171. Mannose 6-phosphate transport via diffusion (extracellular to periplasm)
   D-Mannose 6-phosphate [extracellular space] <-> D-Mannose 6-phosphate [periplasm]
   Genes: EcSMS35_0295 or EcSMS35_2191 or EcSMS35_1776 or EcSMS35_2364

172. 2-O-alpha-mannosyl-D-glycerate transport via diffusion (extracellular to periplasm)
   2(alpha-D-Mannosyl)-D-glycerate [extracellular space] <-> 2(alpha-D-Mannosyl)-D-glycerate [periplasm]
   Genes: EcSMS35_0295 or EcSMS35_2191 or EcSMS35_1776 or EcSMS35_2364

173. D-mannose transport via diffusion (extracellular to periplasm)
   D-Mannose [extracellular space] <-> D-Mannose [periplasm]
   Genes: EcSMS35_0295 or EcSMS35_2191 or EcSMS35_1776 or EcSMS35_2364

174. melibiose transport via diffusion (extracellular to periplasm)
   Melibiose [extracellular space] <-> Melibiose [periplasm]
   Genes: EcSMS35_0295 or EcSMS35_2191 or EcSMS35_1776 or EcSMS35_2364

175. Methanol transport via diffusion (extracellular to periplasm)
   Methanol [extracellular space] <-> Methanol [periplasm]
   Genes: EcSMS35_1776 or EcSMS35_2191 or EcSMS35_2364 or EcSMS35_0295

176. D-methionine transport via diffusion (extracellular to periplasm)
   D-Methionine [extracellular space] <-> D-Methionine [periplasm]
   Genes: EcSMS35_0295 or EcSMS35_2191 or EcSMS35_1776 or EcSMS35_2364

177. L-methionine S-oxide diffusion (extracellular)
   L-Methionine Sulfoxide [extracellular space] <-> L-Methionine Sulfoxide [periplasm]
   Genes: EcSMS35_0295 or EcSMS35_2191 or EcSMS35_1776 or EcSMS35_2364

178. L-methionine R-oxide diffusion (extracellular)
   L-methionine-R-sulfoxide [extracellular space] <-> L-methionine-R-sulfoxide [periplasm]
   Genes: EcSMS35_0295 or EcSMS35_2191 or EcSMS35_1776 or EcSMS35_2364

179. L-methionine transport via diffusion (extracellular to periplasm)
   L-Methionine [extracellular space] <-> L-Methionine [periplasm]
   Genes: EcSMS35_0295 or EcSMS35_2191 or EcSMS35_1776 or EcSMS35_2364

180. magnesium (Mg+2) transport via diffusion (extracellular to periplasm)
   magnesium [extracellular space] <-> magnesium [periplasm]
   Genes: EcSMS35_0295 or EcSMS35_2191 or EcSMS35_1776 or EcSMS35_2364

181. Minocycline transport via diffusion (extracellular to periplasm)
   minocycline [extracellular space] <-> minocycline [periplasm]
   Genes: EcSMS35_1776 or EcSMS35_2364 or EcSMS35_2191 or EcSMS35_0295

182. S-methyl-L-methionine transport via diffusion (extracellular to periplasm)
   S-Methyl-L-methionine [extracellular space] <-> S-Methyl-L-methionine [periplasm]
   Genes: EcSMS35_0295 or EcSMS35_2191 or EcSMS35_1776 or EcSMS35_2364

183. mannitol transport via diffusion (extracellular to periplasm)
   D-Mannitol [extracellular space] <-> D-Mannitol [periplasm]
   Genes: EcSMS35_0295 or EcSMS35_2191 or EcSMS35_1776 or EcSMS35_2364

184. Manganese (Mn+2) transport via diffusion (extracellular to periplasm)
   Mn2+ [extracellular space] <-> Mn2+ [periplasm]
   Genes: EcSMS35_0295 or EcSMS35_2191 or EcSMS35_1776 or EcSMS35_2364

185. molybdate transport via diffusion (extracellular to periplasm)
   Molybdate [extracellular space] <-> Molybdate [periplasm]
   Genes: EcSMS35_0295 or EcSMS35_2191 or EcSMS35_1776 or EcSMS35_2364

186. methanesulfonate transport via diffusion (extracellular to periplasm)
   methanesulfonate [extracellular space] <-> methanesulfonate [periplasm]
   Genes: EcSMS35_0295 or EcSMS35_2191 or EcSMS35_1776 or EcSMS35_2364

187. nitrious oxide transport via diffusion (extracellular to periplasm)
   Nitrous oxide [extracellular space] <-> Nitrous oxide [periplasm]
   Genes: EcSMS35_0295 or EcSMS35_2191 or EcSMS35_1776 or EcSMS35_2364

188. Nicotinic acid transport via diffusion (extracellular to periplasm)
   Nicotinate [extracellular space] <-> Nicotinate [periplasm]
   Genes: EcSMS35_0295 or EcSMS35_2191 or EcSMS35_1776 or EcSMS35_2364

189. sodium transport via diffusion (extracellular to periplasm)
   Sodium [extracellular space] <-> Sodium [periplasm]
   Genes: EcSMS35_0295 or EcSMS35_2191 or EcSMS35_1776 or EcSMS35_2364

190. ammonia transport via diffusion (extracellular to periplasm)
   Ammonium [extracellular space] <-> Ammonium [periplasm]
   Genes: EcSMS35_0295 or EcSMS35_2191 or EcSMS35_1776 or EcSMS35_2364

191. nickel transport via diffusion (extracellular to periplasm)
   nickel [extracellular space] <-> nickel [periplasm]
   Genes: EcSMS35_0295 or EcSMS35_2191 or EcSMS35_1776 or EcSMS35_2364

192. NMN transport via diffusion (extracellular to periplasm)
   NMN [extracellular space] <-> NMN [periplasm]
   Genes: EcSMS35_0295 or EcSMS35_2191 or EcSMS35_1776 or EcSMS35_2364

193. nitrite transport via diffusion (extracellular to periplasm)
   Nitrite [extracellular space] <-> Nitrite [periplasm]
   Genes: EcSMS35_0295 or EcSMS35_2191 or EcSMS35_1776 or EcSMS35_2364

194. nitrate transport via diffusion (extracellular to periplasm)
   Nitrate [extracellular space] <-> Nitrate [periplasm]
   Genes: EcSMS35_1776 or EcSMS35_0295 or EcSMS35_2191 or EcSMS35_2364

195. nitric oxide transport via diffusion (extracellular to periplasm)
   Nitric oxide [extracellular space] <-> Nitric oxide [periplasm]
   Genes: EcSMS35_0295 or EcSMS35_2191 or EcSMS35_1776 or EcSMS35_2364

196. superoxide anion transport via diffusion (extracellular to periplasm)
   Superoxide anion [extracellular space] <-> Superoxide anion [periplasm]
   Genes: EcSMS35_1776 or EcSMS35_2364 or EcSMS35_0295 or EcSMS35_2191

197. oxygen transport via diffusion (extracellular to periplasm)
   O2 [extracellular space] <-> O2 [periplasm]
   Genes: EcSMS35_0295 or EcSMS35_2191 or EcSMS35_1776 or EcSMS35_2364

198. Octanoate transport via diffusion (extracellular to periplasm)
   octanoate (n-C8:0) [extracellular space] <-> octanoate (n-C8:0) [periplasm]
   Genes: EcSMS35_0295 or EcSMS35_2191 or EcSMS35_1776 or EcSMS35_2364

199. ornithine transport via diffusion (extracellular to periplasm)
   Ornithine [extracellular space] <-> Ornithine [periplasm]
   Genes: EcSMS35_0295 or EcSMS35_2191 or EcSMS35_1776 or EcSMS35_2364

200. Orotate transport via diffusion (extracellular to periplasm)
   Orotate [extracellular space] <-> Orotate [periplasm]
   Genes: EcSMS35_2364 or EcSMS35_1776 or EcSMS35_2191 or EcSMS35_0295

201. phenethylacetaldehyde transport via diffusion (extracellular to periplasm)
   Phenylacetaldehyde [extracellular space] <-> Phenylacetaldehyde [periplasm]
   Genes: EcSMS35_0295 or EcSMS35_2191 or EcSMS35_1776 or EcSMS35_2364

202. phenethylamine transport via diffusion (extracellular to periplasm)
   Phenethylamine [extracellular space] <-> Phenethylamine [periplasm]
   Genes: EcSMS35_0295 or EcSMS35_2191 or EcSMS35_1776 or EcSMS35_2364

203. L-phenylalanine transport via diffusion (extracellular to periplasm)
   L-Phenylalanine [extracellular space] <-> L-Phenylalanine [periplasm]
   Genes: EcSMS35_0295 or EcSMS35_2191 or EcSMS35_1776 or EcSMS35_2364

204. phosphate transport via diffusion (extracellular to periplasm)
   Phosphate [extracellular space] <-> Phosphate [periplasm]
   Genes: EcSMS35_0295 or EcSMS35_2191 or EcSMS35_1776 or EcSMS35_2364

205. Pantothenate transport via diffusion (extracellular to periplasm)
   (R)-Pantothenate [extracellular space] <-> (R)-Pantothenate [periplasm]
   Genes: EcSMS35_0295 or EcSMS35_2191 or EcSMS35_1776 or EcSMS35_2364

206. propanal transport via diffusion (extracellular to periplasm)
   Propanal [extracellular space] <-> Propanal [periplasm]
   Genes: EcSMS35_0295 or EcSMS35_2191 or EcSMS35_1776 or EcSMS35_2364

207. propionate transport via diffusion
   Propionate (n-C3:0) [extracellular space] <-> Propionate (n-C3:0) [periplasm]
   Genes: EcSMS35_1776 or EcSMS35_2191 or EcSMS35_2364 or EcSMS35_0295

208. 3-phenylpropionate transport via diffusion (extracellular to periplasm)
   Phenylpropanoate [extracellular space] <-> Phenylpropanoate [periplasm]
   Genes: EcSMS35_0295 or EcSMS35_2191 or EcSMS35_1776 or EcSMS35_2364

209. Phosphonate transport via diffusion (extracellular to periplasm)
   Phosphonate [extracellular space] <-> Phosphonate [periplasm]
   Genes: EcSMS35_0295 or EcSMS35_2191 or EcSMS35_1776 or EcSMS35_2364

210. L-Prolinylglycine transport via diffusion (extracellular to periplasm)
   L-Prolinylglycine [extracellular space] <-> L-Prolinylglycine [periplasm]
   Genes: EcSMS35_0295 or EcSMS35_2191 or EcSMS35_1776 or EcSMS35_2364

211. L-proline transport via diffusion (extracellular to periplasm)
   L-Proline [extracellular space] <-> L-Proline [periplasm]
   Genes: EcSMS35_1776 or EcSMS35_2364 or EcSMS35_0295 or EcSMS35_2191

212. psicoselysine transporter via diffusion (extracellular)
   psicoselysine [extracellular space] <-> psicoselysine [periplasm]
   Genes: EcSMS35_2364 or EcSMS35_1776 or EcSMS35_0295 or EcSMS35_2191

213. phospho-L-serine transport via diffusion (extracellular to periplasm)
   O-Phospho-L-serine [extracellular space] <-> O-Phospho-L-serine [periplasm]
   Genes: EcSMS35_0295 or EcSMS35_2191 or EcSMS35_1776 or EcSMS35_2364

214. putrescine transport via diffusion (extracellular to periplasm)
   Putrescine [extracellular space] <-> Putrescine [periplasm]
   Genes: EcSMS35_0295 or EcSMS35_2191 or EcSMS35_1776 or EcSMS35_2364

215. pyridoxamine transport via diffusion (extracellular)
   Pyridoxamine [extracellular space] <-> Pyridoxamine [periplasm]
   Genes: EcSMS35_2364 or EcSMS35_2191 or EcSMS35_1776 or EcSMS35_0295

216. pyridoxine transport via diffusion (extracellular)
   Pyridoxine [extracellular space] <-> Pyridoxine [periplasm]
   Genes: EcSMS35_2364 or EcSMS35_2191 or EcSMS35_1776 or EcSMS35_0295

217. pyridoxal transport via diffusion (extracellular)
   Pyridoxal [extracellular space] <-> Pyridoxal [periplasm]
   Genes: EcSMS35_2364 or EcSMS35_2191 or EcSMS35_1776 or EcSMS35_0295

218. pyruvate transport via diffusion (extracellular to periplasm)
   Pyruvate [extracellular space] <-> Pyruvate [periplasm]
   Genes: EcSMS35_0295 or EcSMS35_2191 or EcSMS35_1776 or EcSMS35_2364

219. Quinate transport via diffusion (extracellular to periplasm)
   Quinate [extracellular space] <-> Quinate [periplasm]
   Genes: EcSMS35_2364 or EcSMS35_1776 or EcSMS35_0295 or EcSMS35_2191

220. Ribose 5-phosphate transport via diffusion (extracellular to periplasm)
   alpha-D-Ribose 5-phosphate [extracellular space] <-> alpha-D-Ribose 5-phosphate [periplasm]
   Genes: EcSMS35_0295 or EcSMS35_2191 or EcSMS35_1776 or EcSMS35_2364

221. ribose transport via diffusion (extracellular to periplasm)
   D-Ribose [extracellular space] <-> D-Ribose [periplasm]
   Genes: EcSMS35_0295 or EcSMS35_2191 or EcSMS35_1776 or EcSMS35_2364

222. L-rhamnose transport via diffusion (extracellular to periplasm)
   L-Rhamnose [extracellular space] <-> L-Rhamnose [periplasm]
   Genes: EcSMS35_2364 or EcSMS35_0295 or EcSMS35_2191 or EcSMS35_1776

223. D-sorbitol transport via diffusion (extracellular to periplasm)
   D-Sorbitol [extracellular space] <-> D-Sorbitol [periplasm]
   Genes: EcSMS35_0295 or EcSMS35_2191 or EcSMS35_1776 or EcSMS35_2364

224. selenate transport via diffusion (extracellular to periplasm)
   Selenate [extracellular space] <-> Selenate [periplasm]
   Genes: EcSMS35_1776 or EcSMS35_2191 or EcSMS35_2364 or EcSMS35_0295

225. L-serine transport via diffusion (extracellular to periplasm)
   L-Serine [extracellular space] <-> L-Serine [periplasm]
   Genes: EcSMS35_0295 or EcSMS35_2191 or EcSMS35_1776 or EcSMS35_2364

226. shikimate transport via diffusion (extracellular to periplasm)
   Shikimate [extracellular space] <-> Shikimate [periplasm]
   Genes: EcSMS35_0295 or EcSMS35_2191 or EcSMS35_1776 or EcSMS35_2364

227. selenite transport via diffusion (extracellular to periplasm)
   selenite [extracellular space] <-> selenite [periplasm]
   Genes: EcSMS35_1776 or EcSMS35_2191 or EcSMS35_2364 or EcSMS35_0295

228. SO2 transport via diffusion (extracellular to periplasm)
   sulfur dioxide [extracellular space] <-> sulfur dioxide [periplasm]
   Genes: EcSMS35_0295 or EcSMS35_2191 or EcSMS35_1776 or EcSMS35_2364

229. sulfite transport via diffusion (extracellular to periplasm)
   Sulfite [extracellular space] <-> Sulfite [periplasm]
   Genes: EcSMS35_0295 or EcSMS35_2191 or EcSMS35_1776 or EcSMS35_2364

230. sulfate transport via diffusion (extracellular to periplasm)
   Sulfate [extracellular space] <-> Sulfate [periplasm]
   Genes: EcSMS35_0295 or EcSMS35_2191 or EcSMS35_1776 or EcSMS35_2364

231. spermidine transport via diffusion (extracellular to periplasm)
   Spermidine [extracellular space] <-> Spermidine [periplasm]
   Genes: EcSMS35_0295 or EcSMS35_2191 or EcSMS35_1776 or EcSMS35_2364

232. succinate transport via diffusion (extracellular to periplasm)
   Succinate [extracellular space] <-> Succinate [periplasm]
   Genes: EcSMS35_0295 or EcSMS35_2191 or EcSMS35_1776 or EcSMS35_2364

233. sucrose transport transport via diffusion (extracellular to periplasm)
   Sucrose [extracellular space] <-> Sucrose [periplasm]
   Genes: EcSMS35_0295 or EcSMS35_2191 or EcSMS35_1776 or EcSMS35_2364

234. sulfoaceate transport via diffusion (extracellular to periplasm)
   sulfoacetate [extracellular space] <-> sulfoacetate [periplasm]
   Genes: EcSMS35_1776 or EcSMS35_2364 or EcSMS35_0295 or EcSMS35_2191

235. D-tartrate transport via diffusion (extracellular to periplasm)
   D-tartrate [extracellular space] <-> D-tartrate [periplasm]
   Genes: EcSMS35_1776 or EcSMS35_2364 or EcSMS35_0295 or EcSMS35_2191

236. Tartrate transport via diffusion (extracellular to periplasm)
   L-tartrate [extracellular space] <-> L-tartrate [periplasm]
   Genes: EcSMS35_0295 or EcSMS35_2191 or EcSMS35_1776 or EcSMS35_2364

237. taurine transport via diffusion (extracellular to periplasm)
   Taurine [extracellular space] <-> Taurine [periplasm]
   Genes: EcSMS35_0295 or EcSMS35_2191 or EcSMS35_1776 or EcSMS35_2364

238. Thiocyanate transport via diffusion (extracellular to periplasm)
   Thiocyanate [extracellular space] <-> Thiocyanate [periplasm]
   Genes: EcSMS35_0295 or EcSMS35_2191 or EcSMS35_1776 or EcSMS35_2364

239. thymidine transport via diffusion (extracellular to periplasm)
   Thymidine [extracellular space] <-> Thymidine [periplasm]
   Genes: EcSMS35_0295 or EcSMS35_2191 or EcSMS35_1776 or EcSMS35_2364

240. Thiamine transport via diffusion (extracellular to periplasm)
   Thiamin [extracellular space] <-> Thiamin [periplasm]
   Genes: EcSMS35_0295 or EcSMS35_2191 or EcSMS35_1776 or EcSMS35_2364

241. phospho-L-threonine transport via diffusion (extracellular to periplasm)
   L-Threonine O-3-phosphate [extracellular space] <-> L-Threonine O-3-phosphate [periplasm]
   Genes: EcSMS35_0295 or EcSMS35_2191 or EcSMS35_1776 or EcSMS35_2364

242. L-threonine transport via diffusion (extracellular to periplasm)
   L-Threonine [extracellular space] <-> L-Threonine [periplasm]
   Genes: EcSMS35_0295 or EcSMS35_2191 or EcSMS35_1776 or EcSMS35_2364

243. thymine transport via diffusion (extracellular to periplasm)
   Thymine [extracellular space] <-> Thymine [periplasm]
   Genes: EcSMS35_2191 or EcSMS35_1776 or EcSMS35_2364 or EcSMS35_0295

244. Trimethylamine N-oxide transport via diffusion (extracellular to periplasm)
   Trimethylamine N-oxide [extracellular space] <-> Trimethylamine N-oxide [periplasm]
   Genes: EcSMS35_0295 or EcSMS35_2191 or EcSMS35_1776 or EcSMS35_2364

245. Trimethylamine transport via diffusion (extracellular to periplasm)
   trimethylamine [extracellular space] <-> trimethylamine [periplasm]
   Genes: EcSMS35_0295 or EcSMS35_2191 or EcSMS35_1776 or EcSMS35_2364

246. trehalose transport via diffusion (extracellular to periplasm)
   Trehalose [extracellular space] <-> Trehalose [periplasm]
   Genes: EcSMS35_0295 or EcSMS35_2191 or EcSMS35_1776 or EcSMS35_2364

247. L-tryptophan transport via diffusion (extracellular to periplasm)
   L-Tryptophan [extracellular space] <-> L-Tryptophan [periplasm]
   Genes: EcSMS35_0295 or EcSMS35_2191 or EcSMS35_1776 or EcSMS35_2364

248. thiosulfate transport via diffusion (extracellular to periplasm)
   Thiosulfate [extracellular space] <-> Thiosulfate [periplasm]
   Genes: EcSMS35_0295 or EcSMS35_2191 or EcSMS35_1776 or EcSMS35_2364

249. Tetracycline transport via diffusion (extracellular to periplasm)
   tetracycline [extracellular space] <-> tetracycline [periplasm]
   Genes: EcSMS35_1776 or EcSMS35_2364 or EcSMS35_2191 or EcSMS35_0295

250. tungstate transport via diffusion (extracellular to periplasm)
   tungstate [extracellular space] <-> tungstate [periplasm]
   Genes: EcSMS35_2364 or EcSMS35_1776 or EcSMS35_0295 or EcSMS35_2191

251. tyramine transport via diffusion (extracellular to periplasm)
   Tyramine [extracellular space] <-> Tyramine [periplasm]
   Genes: EcSMS35_0295 or EcSMS35_2191 or EcSMS35_1776 or EcSMS35_2364

252. phopho-L-tyrosine transport via diffusion (extracellular to periplasm)
   Phosphotyrosine [extracellular space] <-> Phosphotyrosine [periplasm]
   Genes: EcSMS35_2364 or EcSMS35_0295 or EcSMS35_2191 or EcSMS35_1776

253. L-tyrosine transport via diffusion (extracellular to periplasm)
   L-Tyrosine [extracellular space] <-> L-Tyrosine [periplasm]
   Genes: EcSMS35_0295 or EcSMS35_2191 or EcSMS35_1776 or EcSMS35_2364

254. UDP-N-acetyl-D-glucosamine transport via diffusion (extracellular to periplasm)
   UDP-N-acetyl-D-glucosamine [extracellular space] <-> UDP-N-acetyl-D-glucosamine [periplasm]
   Genes: EcSMS35_0295 or EcSMS35_2191 or EcSMS35_1776 or EcSMS35_2364

255. UDP-N-acetyl-D-galactosamine transport via diffusion (extracellular to periplasm)
   UDP-N-acetyl-D-galactosamine [extracellular space] <-> UDP-N-acetyl-D-galactosamine [periplasm]
   Genes: EcSMS35_0295 or EcSMS35_2191 or EcSMS35_1776 or EcSMS35_2364

256. UDPgalactose transport via diffusion (extracellular to periplasm)
   UDPgalactose [extracellular space] <-> UDPgalactose [periplasm]
   Genes: EcSMS35_0295 or EcSMS35_2191 or EcSMS35_1776 or EcSMS35_2364

257. UDP-D-glucuronate transport via diffusion (extracellular to periplasm)
   UDP-D-glucuronate [extracellular space] <-> UDP-D-glucuronate [periplasm]
   Genes: EcSMS35_0295 or EcSMS35_2191 or EcSMS35_1776 or EcSMS35_2364

258. UDPglucose transport via diffusion (extracellular to periplasm)
   UDPglucose [extracellular space] <-> UDPglucose [periplasm]
   Genes: EcSMS35_0295 or EcSMS35_2191 or EcSMS35_1776 or EcSMS35_2364

259. UMP transport via diffusion (extracellular to periplasm)
   UMP [extracellular space] <-> UMP [periplasm]
   Genes: EcSMS35_2191 or EcSMS35_1776 or EcSMS35_2364 or EcSMS35_0295

260. uracil transport via diffusion (extracellular to periplasm)
   Uracil [extracellular space] <-> Uracil [periplasm]
   Genes: EcSMS35_0295 or EcSMS35_2191 or EcSMS35_1776 or EcSMS35_2364

261. Urea transport via diffusion (extracellular to periplasm)
   Urea [extracellular space] <-> Urea [periplasm]
   Genes: EcSMS35_0295 or EcSMS35_2191 or EcSMS35_1776 or EcSMS35_2364

262. L-valine transport via diffusion (extracellular to periplasm)
   L-Valine [extracellular space] <-> L-Valine [periplasm]
   Genes: EcSMS35_0295 or EcSMS35_2191 or EcSMS35_1776 or EcSMS35_2364

263. xanthine transport via diffusion (extracellular to periplasm)
   Xanthine [extracellular space] <-> Xanthine [periplasm]
   Genes: EcSMS35_0295 or EcSMS35_2191 or EcSMS35_1776 or EcSMS35_2364

264. XMP transport via diffusion (extracellular to periplasm)
   Xanthosine 5'-phosphate [extracellular space] <-> Xanthosine 5'-phosphate [periplasm]
   Genes: EcSMS35_0295 or EcSMS35_2191 or EcSMS35_1776 or EcSMS35_2364

265. xanthosine transport via diffusion (extracellular to periplasm)
   Xanthosine [extracellular space] <-> Xanthosine [periplasm]
   Genes: EcSMS35_0295 or EcSMS35_2191 or EcSMS35_1776 or EcSMS35_2364

266. L-xylulose transport via diffusion (extracellular to periplasm)
   L-Xylulose [extracellular space] <-> L-Xylulose [periplasm]
   Genes: EcSMS35_0295 or EcSMS35_2191 or EcSMS35_1776 or EcSMS35_2364

267. D-xylose transport via diffusion (extracellular to periplasm)
   D-Xylose [extracellular space] <-> D-Xylose [periplasm]
   Genes: EcSMS35_0295 or EcSMS35_2191 or EcSMS35_1776 or EcSMS35_2364

268. zinc (Zn+2) transport via diffusion (extracellular to periplasm)
   Zinc [extracellular space] <-> Zinc [periplasm]
   Genes: EcSMS35_0295 or EcSMS35_2191 or EcSMS35_1776 or EcSMS35_2364

269. deoxyribose transport via diffusion extracellular to periplasm
   2-Deoxy-D-ribose [extracellular space] <-> 2-Deoxy-D-ribose [periplasm]
   Genes: EcSMS35_0295 or EcSMS35_1776 or EcSMS35_2364

270. 3 Phospho D glycerate transport via diffusion extracellular to periplasm
   3-Phospho-D-glycerate [extracellular space] <-> 3-Phospho-D-glycerate [periplasm]
   Genes: EcSMS35_0295 or EcSMS35_1776 or EcSMS35_2364

271. Salmochelin SX via diffusion extracellular to periplasm
   Salmochelin-SX [extracellular space] <-> Salmochelin-SX [periplasm]
   Genes: EcSMS35_0295 or EcSMS35_1776 or EcSMS35_2364

272. citrate transport via diffusion extracellular to periplasm
   Isocitrate [extracellular space] <-> Isocitrate [periplasm]
   Genes: EcSMS35_0295 or EcSMS35_1776 or EcSMS35_2364

273. L cystine transport via diffusion extracellular to periplasm
   L-Cystine [extracellular space] <-> L-Cystine [periplasm]
   Genes: EcSMS35_0295 or EcSMS35_1776 or EcSMS35_2364

274. Oxaloacetate transport via diffusion extracellular to periplasm, EC 5.3.2.2
   Oxaloacetate [extracellular space] <-> Oxaloacetate [periplasm]
   Genes: EcSMS35_1776 or EcSMS35_0295 or EcSMS35_2364

275. Tetrathionate transport via diffusion extracellular to periplasm
   Tetrathionate [extracellular space] <-> Tetrathionate [periplasm]
   Genes: EcSMS35_0295 or EcSMS35_1776 or EcSMS35_2364

276. D Tagatose transport via diffusion extracellular to periplasm
   D-Tagatose [extracellular space] <-> D-Tagatose [periplasm]
   Genes: EcSMS35_0295 or EcSMS35_1776 or EcSMS35_2364

277. cisaconitat transport via diffusion extracellular to periplasm
   cis-Aconitate [extracellular space] <-> cis-Aconitate [periplasm]
   Genes: EcSMS35_0295 or EcSMS35_1776 or EcSMS35_2364

278. Aminoimidazole riboside transport via diffusion extracellular to periplasm
   Aminoimidazole-riboside [extracellular space] <-> Aminoimidazole-riboside [periplasm]
   Genes: EcSMS35_0295 or EcSMS35_1776 or EcSMS35_2364

279. AEP transport via diffusion extracellular to periplasm
   2-Aminoethylphosphonate [extracellular space] <-> 2-Aminoethylphosphonate [periplasm]
   Genes: EcSMS35_0295 or EcSMS35_1776 or EcSMS35_2364

280. D Glycerate 2 phosphate transport via diffusion extracellular to periplasm
   D-Glycerate-2-phosphate [extracellular space] <-> D-Glycerate-2-phosphate [periplasm]
   Genes: EcSMS35_0295 or EcSMS35_1776 or EcSMS35_2364

281. Formamide transport via diffusion extracellular to periplasm
   Formamide [extracellular space] <-> Formamide [periplasm]
   Genes: EcSMS35_0295 or EcSMS35_1776 or EcSMS35_2364

282. cellobiose transport transport via diffusion extracellular to periplasm
   cellobiose [extracellular space] <-> Cellobiose [periplasm]
   Genes: EcSMS35_0295 or EcSMS35_2191 or EcSMS35_1776 or EcSMS35_2364

283. cellobiose transport via permease
   Cellobiose [periplasm] -> Cellobiose [cytosol]
   Genes: EcSMS35_1636

284. 3 hydroxyphenylacetic acid transport via diffusion extracellular to periplasm
   3 Hydroxyphenylacetic acid [extracellular space] <-> 3 Hydroxyphenylacetic acid [periplasm]
   Genes: EcSMS35_0295 or EcSMS35_2191 or EcSMS35_1776 or EcSMS35_2364

285. D Galactosamine transport transport via diffusion extracellular to periplasm
   D Galactosamine [extracellular space] <-> D Galactosamine [periplasm]
   Genes: EcSMS35_0295 or EcSMS35_2191 or EcSMS35_1776 or EcSMS35_2364

286. Salicin transport transport via diffusion extracellular to periplasm
   Salicin [extracellular space] <-> Salicin [periplasm]
   Genes: EcSMS35_0295 or EcSMS35_2191 or EcSMS35_1776 or EcSMS35_2364

287. Salicin transport via permease
   Salicin [periplasm] -> Salicin [cytosol]
   Genes: EcSMS35_1636

288. raffinose transport transport via diffusion extracellular to periplasm
   Raffinose [extracellular space] <-> Raffinose [periplasm]
   Genes: EcSMS35_0295 or EcSMS35_2191 or EcSMS35_1776 or EcSMS35_2364

289. D-arabinose transport via diffusion (extracellular to periplasm)
   D-Arabinose [extracellular space] <-> D-Arabinose [periplasm]
   Genes: EcSMS35_0295 or EcSMS35_2191 or EcSMS35_1776 or EcSMS35_2364